Lysine biosynthesis in Atopobium sp. UBA2090
Subsystem of 1946066.0 (lanl/friendlyNets), a genome-scale metabolic model of Atopobium sp. UBA2090. It holds 13 reactions and 11 genes.
The model file names no subsystems; reactions are grouped by the subsystem or pathway that their identifiers have in BiGG, VMH, KEGG or MetaCyc, so a group may be only a fragment of its pathway.

1. N-Succinyl-LL-2,6-diaminoheptanedioate amidohydrolase (rxn01973_c0), EC 3.5.1.18
   N-Succinyl-L-2,6-diaminopimelate + H2O <=> Succinate + LL-2,6-Diaminopimelate  (cytosol)
   Genes: QUC02356.1

2. N6-Acetyl-LL-2,6-diaminoheptanedioate amidohydrolase (rxn01972_c0), EC 3.5.1.47
   N-acetyl-LL-2,6-diaminopimelate + H2O <=> LL-2,6-Diaminopimelate + Acetate  (cytosol)
   Genes: QUC04520.1

3. LL-2,6-Diaminoheptanedioate 2-epimerase (rxn01974_c0), EC 5.1.1.7
   LL-2,6-Diaminopimelate => meso-2,6-Diaminopimelate  (cytosol)

4. UDP-N-acetylmuramoyl-L-alanyl-D-glutamate:(L)-meso-2,6-diaminoheptanedioate gamma-ligase (ADP-forming) (rxn02011_c0), EC 6.3.2.13
   meso-2,6-Diaminopimelate + UDP-N-acetylmuramoyl-L-alanyl-D-glutamate + ATP => UDP-N-acetylmuramoyl-L-alanyl-D-gamma-glutamyl-meso-2-6-diaminopimelate + ADP + Phosphate + H+  (cytosol)
   Genes: QUC03523.1

5. UDP-N-acetylmuramoyl-L-alanyl-D-glutamyl-meso-2,6-diaminoheptanedioate:D-alanyl-D-alanine ligase(ADP-forming) (rxn03164_c0), EC 6.3.2.10, 6.3.2.15
   ATP + Ala-Ala + UDP-N-acetylmuramoyl-L-alanyl-D-gamma-glutamyl-meso-2-6-diaminopimelate => ADP + Phosphate + H+ + UDP-N-acetylmuramoyl-L-alanyl-D-glutamyl-6-carboxy-L-lysyl-D-alanyl- D-alanine  (cytosol)
   Genes: QUC04606.1

6. meso-2,6-diaminoheptanedioate carboxy-lyase (L-lysine-forming) (rxn00313_c0), EC 4.1.1.20
   H+ + meso-2,6-Diaminopimelate => L-Lysine + CO2  (cytosol)
   Genes: QUC04521.1

7. L-aspartate-4-semialdehyde hydro-lyase [adding pyruvate and cyclizing; (2S,4S)-4-hydroxy-2,3,4,5-tetrahydrodipicolinate-forming] (rxn40037_c0), EC 4.3.3.7
   Pyruvate + L-Aspartate4-semialdehyde <=> (2S,4S)-4-Hydroxy-2,3,4,5-tetrahydrodipicolinate + H2O + H+  (cytosol)
   Genes: QUC02688.1 or QUC04274.1 or QUC04550.1 or QUC03166.1

8. 2,3,4,5-tetrahydrodipicolinate:NADP+ 4-oxidoreductase (rxn39452_c0)
   H2O + NADP + tetrahydrodipicolinate <=> NADPH + H+ + (2S,4S)-4-Hydroxy-2,3,4,5-tetrahydrodipicolinate  (cytosol)
   Genes: QUC04551.1

9. 2,3,4,5-tetrahydrodipicolinate:NAD+ 4-oxidoreductase (rxn39451_c0), EC 1.17.1.8
   H2O + NAD + tetrahydrodipicolinate <=> NADH + H+ + (2S,4S)-4-Hydroxy-2,3,4,5-tetrahydrodipicolinate  (cytosol)
   Genes: QUC04551.1

10. rxn03012 (rxn03012_c0), EC 3.5.99.-
   L-2-Amino-6-oxopimelate => H2O + H+ + tetrahydrodipicolinate  (cytosol)

11. Acetyl-CoA:L-2,3,4,5-tetrahydrodipicolinate N2-acetyltransferase (rxn03030_c0), EC 2.3.1.89
   tetrahydrodipicolinate + H2O + Acetyl-CoA => L-2-Acetamido-6-oxopimelate + CoA  (cytosol)
   Genes: QUC04899.1

12. Acetyl-L,L-diaminopimelate aminotransferase (rxn03086_c0), EC 2.6.1.-
   L-Glutamate + L-2-Acetamido-6-oxopimelate => 2-Oxoglutarate + N-acetyl-LL-2,6-diaminopimelate  (cytosol)

13. 2,3,4,5-Tetrahydrodipicolinate:NADP+ oxidoreductase (rxn02929_c0), EC 1.3.1.26
   NADP + tetrahydrodipicolinate <=> NADPH + H+ + Dihydrodipicolinate  (cytosol)
   Genes: QUC04551.1